Path2Models BMID000000140449: Glyoxylate and dicarboxylate metabolism
Organism: Salmonella choleraesuis (strain SC-B67)
35 reactions and 62 genes.
The model assigns no subsystems; reactions are grouped by the KEGG pathway of their KEGG reaction, so a group may be only a fragment of its pathway. Arrows are two-way because the pipeline did not curate directions.

reaction | equation | compartment | EC | gene rule | PMID
MNXR30609_i: isocitrate hydro-lyase (cis-aconitate-forming) | H2O + cis-aconitate(3-) <=> isocitrate(3-) | intracellular | 4.2.1.3 | SC0157 or SC1707 | -
MNXR31733_i: isocitrate glyoxylate-lyase (succinate-forming) | isocitrate(3-) <=> succinate(2-) + glyoxylate | intracellular | 4.1.3.1 | SC4063 | -
MNXR3388_i: acetyl-CoA:glyoxylate C-acetyltransferase (thioester-hydrolysing, carboxymethyl-forming) | H2O + acetyl-CoA(4-) + glyoxylate <=> H(+) + CoA + (S)-malate | intracellular | 2.3.3.9, 4.1.3.2 | SC4062 or MetaCyc_GH9O_5165_MONOMER | -
MNXR3464_i: (S)-malate:NAD+ oxidoreductase | H(+) + NADH(2-) + oxaloacetate <=> NAD(+) + (S)-malate | intracellular | 1.1.1.299, 1.1.1.37, 1.1.1.38 | SC3297 | -
MNXR9750_i: (S)-Malate:CoA ligase (ADP-forming) | CoA + ATP + (S)-malate <=> (S)-malyl-CoA + ADP + phosphate | intracellular | 6.2.1.9 | MetaCyc_GH9O_2790_MONOMER | -
MNXR7109_i: (3S)-3-carboxy-3-hydroxypropanoyl-CoA glyoxylate-lyase (acetyl-CoA-forming) | acetyl-CoA(4-) + glyoxylate <=> (S)-malyl-CoA | intracellular | 4.1.3.24 | - | -
MNXR2769_i: D-Glycerate:NAD+ 2-oxidoreductase | H(+) + NADH(2-) + 3-hydroxypyruvate <=> D-glycerate + NAD(+) | intracellular | 1.1.1.26, 1.1.1.29, 1.1.1.79, 1.1.1.81 | SC1083 | -
MNXR2756_i: ATP:(R)-glycerate 3-phosphotransferase | H(+) + 3-phospho-D-glycerate + ADP <=> D-glycerate + ATP | intracellular | 2.7.1.31 | SC0564 or SC2487 or SC2899 or SC3194 or MetaCyc_GH9O_3032_MONOMER | -
MNXR3016_i: D-Glycerate:NADP+ 2-oxidoreductase | H(+) + 3-hydroxypyruvate + NADPH <=> D-glycerate + NADP(+) | intracellular | 1.1.1.79, 1.1.1.81, 1.1.1.92 | SC1083 | -
MNXR5147_i: (R)-Glycerate:NAD+ oxidoreductase | H(+) + NADH(2-) + 2-hydroxy-3-oxopropanoate <=> D-glycerate + NAD(+) | intracellular | 1.1.1.-, 1.1.1.60 | SC0559 or SC3195 or MetaCyc_GH9O_4044_MONOMER | -
MNXR6034_i: (R)-Glycerate:NADP+ oxidoreductase | H(+) + 2-hydroxy-3-oxopropanoate + NADPH <=> D-glycerate + NADP(+) | intracellular | 1.1.1.60 | SC0559 or SC3195 or MetaCyc_GH9O_4044_MONOMER | -
MNXR2760_i: glycolate:NADP+ oxidoreductase | H(+) + NADPH + glyoxylate <=> glycolate + NADP(+) | intracellular | 1.1.1.26, 1.1.1.79 | SC1083 | -
MNXR4193_i: 2-Phosphoglycolate phosphohydrolase | H2O + 2-phosphonatoglycolate(3-) <=> glycolate + phosphate | intracellular | 3.1.3.18 | SC3414 or MetaCyc_GH9O_4322_MONOMER | -
MNXR2764_i: Glycolate:oxygen 2-oxidoreductase | hydrogen peroxide + glyoxylate <=> glycolate + dioxygen | intracellular | 1.1.3.-, 1.1.3.15 | SC1083 | -
MNXR2759_i: Glycolate:NAD+ oxidoreductase | H(+) + NADH(2-) + glyoxylate <=> glycolate + NAD(+) | intracellular | 1.1.1.26, 1.1.1.29, 1.1.1.79 | SC1083 | -
MNXR56637_i: glycolate:acceptor 2-oxidoreductase | AH2 + glyoxylate <=> glycolate + an oxidized electron acceptor | intracellular | 1.1.99.14 | SC1083 or MetaCyc_GH9O_696_MONOMER | -
MNXR2200_i: Formate:NAD+ oxidoreductase | formate + NAD(+) <=> NADH(2-) + CO(2) | intracellular | 1.2.1.2 | SC1569 or SC1570 or SC3925 or SC3926 or MetaCyc_GH9O_3533_MONOMER | -
MNXR2758_i: glycine synthase | glycine + (6S)-5,6,7,8-tetrahydrofolate + NAD(+) <=> NADH(2-) + CO(2) + NH4(+) + (6R)-5,10-methylenetetrahydrofolate | intracellular | 1.4.4.2, 1.8.1.4, 2.1.2.10 | SC2995 or SC2996 or MetaCyc_GH9O_3794_MONOMER | -
MNXR2736_i: glyoxylate carboxy-lyase (dimerizing; tartronate-semialdehyde-forming) | H(+) + 2 glyoxylate <=> CO(2) + 2-hydroxy-3-oxopropanoate | intracellular | 4.1.1.47 | MetaCyc_GH9O_3039_MONOMER | -
MNXR3014_i: hydroxypyruvate aldose-ketose-isomerase | 3-hydroxypyruvate <=> 2-hydroxy-3-oxopropanoate | intracellular | 5.3.1.22 | SC0558 or SC2845 or MetaCyc_GH9O_3038_MONOMER | -
MNXR2619_i: 5,10-Methylenetetrahydrofolate:glycine hydroxymethyltransferase | (6R)-5,10-methylenetetrahydrofolate + H2O + glycine <=> L-serine + (6S)-5,6,7,8-tetrahydrofolate | intracellular | 2.1.2.1 | SC2549 or SC2996 or MetaCyc_GH9O_373_MONOMER or MetaCyc_GH9O_2587_MONOMER | -
MNXR5465_i: L-Serine:glyoxylate aminotransferase | L-serine + glyoxylate <=> glycine + 3-hydroxypyruvate | intracellular | 2.6.1.45 | SC2549 | -
MNXR2317_i: 10-Formyltetrahydrofolate amidohydrolase | H2O + 10-formyltetrahydrofolate(2-) <=> H(+) + formate + (6S)-5,6,7,8-tetrahydrofolate | intracellular | 3.5.1.10 | SC1751 or MetaCyc_GH9O_1482_MONOMER | -
MNXR31971_i: N-Formyl-L-glutamate amidohydrolase | formate + L-glutamate <=> N-formyl-L-glutamate(2-) + H2O | intracellular | 3.5.1.68 | - | -
MNXR14888_i: 1,2-Ethanediol:NAD+ oxidoreductase | H(+) + NADH(2-) + glycolaldehyde <=> ethylene glycol + NAD(+) | intracellular | 1.1.1.77 | SC2912 | -
MNXR32767_i: L-Glutamate:ammonia ligase (ADP-forming) | H(+) + L-glutamine zwitterion + ADP + phosphate <=> NH4(+) + ATP + L-glutamate | intracellular | 6.3.1.2 | SC3899 or SC1542 or MetaCyc_GH9O_4960_MONOMER | -
MNXR35431_i: L-glutamate:ferredoxin oxidoreductase (transaminating) | 2 H(+) + 2 reduced ferredoxin + 2-oxoglutarate + L-glutamine zwitterion <=> 2 oxidized ferredoxin + 2 L-glutamate | intracellular | 1.4.7.1 | MetaCyc_GH9O_4143_MONOMER or MetaCyc_GH9O_4144_MONOMER | -
MNXR1045_i: hydrogen-peroxide:hydrogen-peroxide oxidoreductase | 2 H2O + dioxygen <=> 2 hydrogen peroxide | intracellular | 1.11.1.21, 1.11.1.6 | SC1339 or MetaCyc_GH9O_2019_MONOMER | -
MNXR13127_i: D-Ribulose 1,5-bisphosphate oxygenase | 2 H(+) + 3-phospho-D-glycerate + 2-phosphonatoglycolate(3-) <=> D-ribulose 1,5-bisphosphate(4-) + dioxygen | intracellular | 4.1.1.-, 4.1.1.39 | SC3865 | -
MNXR1487_i: 4-hydroxy-2-oxoglutarate glyoxylate-lyase (pyruvate-forming) | pyruvate + glyoxylate <=> 4-hydroxy-2-oxoglutarate(2-) | intracellular | 4.1.1.3, 4.1.2.14, 4.1.3.16 | SC1889 | -
MNXR443_i: citrate hydro-lyase (cis-aconitate-forming) | H2O + cis-aconitate(3-) <=> citrate | intracellular | 4.2.1.3, 4.2.1.4 | SC0157 or SC1707 or MetaCyc_GH9O_196_MONOMER or MetaCyc_GH9O_1536_MONOMER | -
MNXR1298_i: acetyl-CoA:oxaloacetate C-acetyltransferase (thioester-hydrolysing) | H2O + acetyl-CoA(4-) + oxaloacetate <=> H(+) + CoA + citrate | intracellular | 2.3.3.1, 2.3.3.3, 4.1.3.7 | SC0736 or SC0053 or SC0054 or SC0055 or SC0650 or SC0651 or SC0652 or SC3060 or MetaCyc_GH9O_2799_MONOMER | -
MNXR341_i: Acetyl-CoA:acetyl-CoA C-acetyltransferase | CoA + acetoacetyl-CoA(4-) <=> 2 acetyl-CoA(4-) | intracellular | 2.3.1.16, 2.3.1.9 | SC2958 | -
MNXR4981_i: (R,R)-tartrate hydro-lyase (oxaloacetate-forming) | H2O + oxaloacetate <=> L-tartrate | intracellular | 4.2.1.32, 4.2.1.81 | SC3292 or SC3293 or MetaCyc_GH9O_4170_MONOMER or MetaCyc_GH9O_4171_MONOMER | -
MNXR154_i: (3R)-3-Hydroxybutanoyl-CoA hydro-lyase | H2O + crotonoyl-CoA(4-) <=> (R)-3-hydroxybutanoyl-CoA(4-) | intracellular | 1.1.1.36, 4.2.1.55 | - | -

Genes: SC0157, SC1707, MetaCyc_GH9O_196_MONOMER, MetaCyc_GH9O_1536_MONOMER, SC0736, SC0053, SC0054, SC0055, SC0650, SC0651, SC0652, SC3060, MetaCyc_GH9O_2799_MONOMER, SC3297, SC2958, SC3899, SC1542, MetaCyc_GH9O_4960_MONOMER, SC0564, SC2487, SC2899, SC3194, MetaCyc_GH9O_3032_MONOMER, SC2549, SC2996, MetaCyc_GH9O_373_MONOMER, MetaCyc_GH9O_2587_MONOMER, SC1083, SC4062, MetaCyc_GH9O_5165_MONOMER, SC0558, SC2845, MetaCyc_GH9O_3038_MONOMER, SC1889, SC4063, SC1751, MetaCyc_GH9O_1482_MONOMER, SC1569, SC1570, SC3925, SC3926, MetaCyc_GH9O_3533_MONOMER, SC2912, SC0559, SC3195, MetaCyc_GH9O_4044_MONOMER, SC3292, SC3293, MetaCyc_GH9O_4170_MONOMER, MetaCyc_GH9O_4171_MONOMER, SC3414, MetaCyc_GH9O_4322_MONOMER, SC2995, MetaCyc_GH9O_3794_MONOMER, SC1339, MetaCyc_GH9O_2019_MONOMER, SC3865, MetaCyc_GH9O_696_MONOMER, MetaCyc_GH9O_4143_MONOMER, MetaCyc_GH9O_4144_MONOMER, MetaCyc_GH9O_2790_MONOMER, MetaCyc_GH9O_3039_MONOMER